bg11-EX_photon_e:478.046-treatment_9h_43.5Context_Model (extrevaro/e-merlin): Transport, Inner Membrane
Organism: an organism or community that the file does not name
7 reactions and 22 genes.
The model file names no subsystems; reactions are grouped by the subsystem or pathway that their identifiers have in BiGG, VMH, KEGG or MetaCyc, so a group may be only a fragment of its pathway.

reaction | equation | compartment | EC | gene rule | PMID
H2CO3_NAt_syn: Bicarbonate transport (Na/HCO3 cotransport periplasme) | Sodium [periplasm] + Bicarbonate [periplasm] -> Bicarbonate [cytosol] + Sodium [cytosol] | several | - | SGL_RS09335 or SGL_RS15100 | -
BCT1_syn: Bicarbonate transport via ABC system (periplasm) | H2O [cytosol] + ATP C10H12N5O13P3 [cytosol] + Bicarbonate [periplasm] -> ADP C10H12N5O10P2 [cytosol] + H+ [cytosol] + Bicarbonate [cytosol] + Phosphate [cytosol] | several | - | SGL_RS16565 and SGL_RS16570 and SGL_RS16580 and SGL_RS16585 | -
CUabcpp: Copper transport via ABC system (periplasm) | H2O [cytosol] + ATP C10H12N5O13P3 [cytosol] + Copper [periplasm] -> ADP C10H12N5O10P2 [cytosol] + H+ [cytosol] + Phosphate [cytosol] + Copper [cytosol] | several | 3.6.3.4 | SGL_RS05435 or SGL_RS12475 | -
NO3abcpp: Nitrate transport via ABC system (periplasm) | H2O [cytosol] + ATP C10H12N5O13P3 [cytosol] + Nitrate [periplasm] -> ADP C10H12N5O10P2 [cytosol] + H+ [cytosol] + Phosphate [cytosol] + Nitrate [cytosol] | several | 3.6.3.26 | (SGL_RS05565 and SGL_RS05570 and SGL_RS06585 and SGL_RS06595) or (SGL_RS05565 and SGL_RS06585 and SGL_RS06590 and SGL_RS06595) or (SGL_RS05570 and SGL_RS06580 and SGL_RS06585 and SGL_RS06595) or (SGL_RS06580 and SGL_RS06585 and SGL_RS06590 and SGL_RS06595) or (SGL_RS05565 and SGL_RS05570 and SGL_RS05575 and SGL_RS06585 and SGL_RS15515) or (SGL_RS05565 and SGL_RS05575 and SGL_RS06585 and SGL_RS06590 and SGL_RS15515) or (SGL_RS05570 and SGL_RS05575 and SGL_RS06580 and SGL_RS06585 and SGL_RS15515) or (SGL_RS05575 and SGL_RS06580 and SGL_RS06585 and SGL_RS06590 and SGL_RS15515) | -
MNt2pp: Manganese (Mn+2) transport in via proton symport (periplasm) | H+ [periplasm] + Manganese [periplasm] -> H+ [cytosol] + Manganese [cytosol] | several | - | SGL_RS08810 and SGL_RS08815 and SGL_RS08820 | -
H2Otpp: H2O transport via diffusion (periplasm) | H2O [periplasm] <-> H2O [cytosol] | several | - | SGL_RS08525 | -
CA2abcpp: Calcium transport via ABC system (periplasm) | H2O [cytosol] + ATP C10H12N5O13P3 [cytosol] + Calcium [periplasm] -> ADP C10H12N5O10P2 [cytosol] + H+ [cytosol] + Phosphate [cytosol] + Calcium [cytosol] | several | 3.6.3, 3.6.3.8 | SGL_RS08700 or SGL_RS16270 | -